Cholesterol Metabolism in Mus musculus
Subsystem of RAW264_7_v2 (chebaleksandr/MACROPHAGE_BI_2018), a genome-scale metabolic model of Mus musculus. It holds 26 reactions and 24 genes.

1. ACACT1
   2 Acetyl-CoA → Acetoacetyl-CoA + CoA  (cytoplasm)
   Genes: Acat2

2. HMGCOASi
   Acetoacetyl-CoA + Acetyl-CoA + H2O → CoA + H+ + Hydroxymethylglutaryl-CoA  (cytoplasm)
   Genes: (100040592) or (100040592)

3. Hydroxymethylglutaryl CoA reductase (ir) (HMGCOARx), EC 1.1.1.34
   2 H+ + Hydroxymethylglutaryl-CoA + 2 NADPH → CoA + (R)-Mevalonate + 2 NADP+  (peroxisome)
   Genes: Hmgcr

4. Mevalonate kinase (atp) (MEVK1x), EC 2.7.1.36
   ATP + (R)-Mevalonate → (R)-5-Phosphomevalonate + ADP + H+  (peroxisome)
   Genes: Mvk

5. Phosphomevalonate kinase (PMEVKx), EC 2.7.4.2
   (R)-5-Phosphomevalonate + ATP → (R)-5-Diphosphomevalonate + ADP  (peroxisome)
   Genes: Pmvk

6. Diphosphomevalonate decarboxylase (DPMVDx), EC 4.1.1.33
   (R)-5-Diphosphomevalonate + ATP → ADP + CO2 + Isopentenyl diphosphate + Phosphate  (peroxisome)
   Genes: Mvd

7. Dimethylallyltranstransferase (DMATTx), EC 2.5.1.1
   Dimethylallyl diphosphate + Isopentenyl diphosphate → Geranyl diphosphate + Diphosphate  (peroxisome)
   Genes: Fdps

8. Geranyltranstransferase (GRTTx), EC 2.5.1.10
   Geranyl diphosphate + Isopentenyl diphosphate → Farnesyl diphosphate + Diphosphate  (peroxisome)
   Genes: Fdps

9. Isopentenyl-diphosphate D-isomerase (IPDDIx), EC 5.3.3.2
   Isopentenyl diphosphate ⇌ Dimethylallyl diphosphate  (peroxisome)
   Genes: (Idi1) or (Idi2)

10. Hydroxymethylglutaryl-CoA lyase (HMGLx), EC 4.1.3.4
   Hydroxymethylglutaryl-CoA → Acetoacetate + Acetyl-CoA  (peroxisome)
   Genes: Hmgcl

11. Squalene synthase (SQLSr), EC 2.5.1.21
   2 Farnesyl diphosphate + H+ + NADPH → NADP+ + 2 Diphosphate + Squalene  (endoplasmic_reticulum)
   Genes: Fdft1

12. Squalene epoxidase  endoplasmic reticular  NADP (SQLEr), EC 1.14.13.132, 1.14.14.17, 1.14.99.7
   H+ + NADPH + O2 + Squalene → (S)-Squalene-2;3-epoxide + H2O + NADP+  (endoplasmic_reticulum)
   Genes: Sqle

13. Lanosterol synthase (LNSTLSr), EC 5.4.99.7
   (S)-Squalene-2;3-epoxide → Lanosterol  (endoplasmic_reticulum)
   Genes: Lss

14. Cytochrome P450 lanosterol 14-alpha-demethylase (LNS14DMr)
   2 H+ + Lanosterol + 3 NADPH + 3 O2 → 4;4-dimethylcholesta-8;14;24-trienol + Formate + 4 H2O + 3 NADP+  (endoplasmic_reticulum)
   Genes: Cyp51

15. C-14 sterol reductase (C14STRr)
   4;4-dimethylcholesta-8;14;24-trienol + H+ + NADPH → 4;4-dimethylzymosterol + NADP+  (endoplasmic_reticulum)
   Genes: Tm7sf2

16. C-4 sterol methyl oxidase (4,4-dimethylzymosterol) (C4STMO1r)
   4;4-dimethylzymosterol + 3 H+ + 3 NADPH + 3 O2 → 4-Methylzymosterol intermediate 1 + 4 H2O + 3 NADP+  (endoplasmic_reticulum)
   Genes: Msmo1

17. C-3 sterol dehydrogenase (4-methylzymosterol) (C3STDH1Pr)
   4-Methylzymosterol intermediate 1 + NADP+ → 4-Methylzymosterol intermediate 2 + CO2 + H+ + NADPH  (endoplasmic_reticulum)
   Genes: Nsdhl

18. C-4 methyl sterol oxidase (C4STMO2Pr)
   4-Methylzymosterol intermediate 2 + NADP+ + O2 → CO2 + H+ + NADPH + zymosterol intermediate 2  (endoplasmic_reticulum)
   Genes: Nsdhl

19. C-3 sterol keto reductase (zymosterol) (C3STKR2r)
   H+ + NADPH + zymosterol intermediate 2 → NADP+ + zymosterol  (endoplasmic_reticulum)
   Genes: Hsd17b4

20. 24-dehydrocholesterol reductase [Precursor] (DHCR241r)
   FADH2 + zymosterol → FAD + Zymostenol  (endoplasmic_reticulum)
   Genes: Dhcr24

21. 3-beta-hydroxysteroid-delta(8),delta(7)-isomerase (EBP2r), EC 5.3.3.5
   Zymostenol → 5alpha-Cholest-7-en-3beta-ol  (endoplasmic_reticulum)
   Genes: Ebp

22. Lathosterol oxidase (LSTO2r), EC 1.14.21.6
   H+ + 5alpha-Cholest-7-en-3beta-ol + NADPH + O2 → 7-Dehydrocholesterol + 2 H2O + NADP+  (endoplasmic_reticulum)
   Genes: Sc5d

23. 7-dehydrocholesterol reductase (DHCR72r), EC 1.3.1.21
   7-Dehydrocholesterol + H+ + NADPH → Cholesterol + NADP+  (endoplasmic_reticulum)
   Genes: Dhcr7

24. C-4 methyl sterol oxidase (C4STMO2r)
   4-Methylzymosterol intermediate 2 + NAD+ + O2 → CO2 + H+ + NADH + zymosterol intermediate 2  (endoplasmic_reticulum)
   Genes: (Msmo1) or (Nsdhl)

25. HMGCOASim
   Acetoacetyl-CoA + Acetyl-CoA + H2O → CoA + H+ + Hydroxymethylglutaryl-CoA  (mitochondrion)
   Genes: Hmgcs2

26. Hydroxymethylglutaryl-CoA lyase (HMGLm), EC 4.1.3.4
   Hydroxymethylglutaryl-CoA → Acetoacetate + Acetyl-CoA  (mitochondrion)
   Genes: (Hmgcl) or (Hmgcll1)